Phenylalanine metabolism in Enterococcus faecium A17 Sv1
Subsystem of AGORA2 Enterococcus faecium A17 Sv1, a genome-scale metabolic model of Enterococcus faecium A17 Sv1, version 2.01. It holds 11 reactions and 13 genes.

- D-Erythrose 4-phosphate + H2O + Phosphoenolpyruvate → 2-Dehydro-3-deoxy-D-arabino-heptonate 7-phosphate + phosphate in the cytosol. 3-deoxy-D-arabino-heptulosonate 7-phosphate synthetase (EC 4.1.2.15), encoded by unknown genes and SI3_RS09790. MetaNetX MNXR1486.
- 2-Dehydro-3-deoxy-D-arabino-heptonate 7-phosphate → 3-Dehydroquinate + phosphate in the cytosol. 3-dehydroquinate synthase (EC 4.2.3.4), encoded by SI3_RS09795. MetaNetX MNXR1594.
- 3-Dehydroquinate → 3-Dehydroshikimate + H2O in the cytosol. 3-dehydroquinate dehydratase, irreversible (EC 4.2.1.10), encoded by SI3_RS09140. MetaNetX MNXR55233.
- 3-Dehydroshikimate + H+ + NADPH ⇌ NADP+ + Shikimate in the cytosol. shikimate dehydrogenase (EC 1.1.1.25), encoded by SI3_RS10680. MetaNetX MNXR55917.
- ATP + Shikimate → ADP + H+ + Shikimate 5-phosphate in the cytosol. shikimate kinase (EC 2.7.1.71), encoded by 1157442.3.1357_1.peg. MetaNetX MNXR4842.
- Phosphoenolpyruvate + Shikimate 5-phosphate ⇌ 5-O-(1-Carboxyvinyl)-3-phosphoshikimate + phosphate in the cytosol. 3-phosphoshikimate 1-carboxyvinyltransferase (EC 2.5.1.19), encoded by 1157442.3.1356_6.peg. MetaNetX MNXR4464.
- 5-O-(1-Carboxyvinyl)-3-phosphoshikimate → chorismate + phosphate in the cytosol. chorismate synthase (EC 4.2.3.5), encoded by 1157442.3.1354_9.peg. MetaNetX MNXR1160.
- chorismate → Prephenate in the cytosol. chorismate mutase (EC 5.4.99.5), encoded by 1157442.3.166_10.peg. MetaNetX MNXR1159.
- L-Arogenate + Oxaloacetate ⇌ L-aspartate + Prephenate in the cytosol. L-arogenate:2-oxoglutarate aminotransferase (EC 2.6.1.57), encoded by 1157442.3.1202_21.peg or 1157442.3.1952_21.peg or 1157442.3.2097_21.peg or 1157442.3.2299_21.peg. MetaNetX MNXR8691.
- H+ + Prephenate → CO2 + H2O + keto-phenylpyruvate in the cytosol. prephenate dehydratase (EC 4.2.1.51), encoded by 1157442.3.1358_13.peg. MetaNetX MNXR4404.
- 2-Oxoglutarate + L-phenylalanine ⇌ L-glutamate + keto-phenylpyruvate in the cytosol. Phenylalanine Transaminase (EC 2.6.1.1, 2.6.1.42, 2.6.1.5, 2.6.1.57, 2.6.1.58, 2.6.1.9), encoded by 1157442.3.1202_21.peg or 1157442.3.1952_21.peg or 1157442.3.2097_21.peg or 1157442.3.2299_21.peg. Rhea 25155; KEGG R00694; MetaNetX MNXR102631.